Nitrogen metabolism in Saccharomyces cerevisiae S288C
Subsystem of CBS7960 (cdanielmachado/yeast_36_strains), a genome-scale metabolic model of Saccharomyces cerevisiae S288C. It holds 5 reactions and 6 genes.
The model file names no subsystems; reactions are grouped by the subsystem or pathway that their identifiers have in BiGG, VMH, KEGG or MetaCyc, so a group may be only a fragment of its pathway.

- Allantoin + H2O <=> Allantoate + H+ in the cytosol. Allantoinase (EC 3.5.2.5), encoded by DAL1.
- 2 H2O + Indole 3 acetonitrile => Indole 3 acetate + Ammonium in the cytosol. Nitrilase (EC 3.5.5.1), encoded by NIT3 or NIT1 or NIT2.
- H2O + 2 H+ + (-)-Ureidoglycolate <=> CO2 + Glyoxylate + 2 Ammonium in the cytosol. Ureidoglycolate hydrolase (EC 3.5.1.116, 3.5.3.19), encoded by DAL3.
- ATP + Bicarbonate + Urea <=> ADP + Allophanate + H+ + Phosphate in the cytosol. Urea carboxylase (EC 6.3.4.6), encoded by DUR12.
- Allophanate + H2O + 3 H+ => 2 CO2 + 2 Ammonium in the cytosol. Allophanate hydrolase (EC 3.5.1.54), encoded by DUR12.

Genes: DAL1, DUR12, NIT3, NIT1, NIT2, DAL3